Reactions with no subsystem in an organism or community that the file does not name (part 124 of 453)
Subsystem of ATLASmodel_new (apachecolab/GEM-Generation-Pipeline), a genome-scale metabolic model of an organism or community that the file does not name. It holds 133845 reactions.

27818. R16614
   NADH|DPNH|Reducednicotinamide adenine dinucleotide| + Oxygen + H+ + Testosterone <=> H2O + NAD+|NAD|Nicotinamideadenine dinucleotide|DPN|Diphosphopyridinenucleotide|Nadide| + 19-Hydroxytestosterone

27819. R16615
   NADH|DPNH|Reducednicotinamide adenine dinucleotide| + Oxygen + H+ + Testosterone <=> H2O + NAD+|NAD|Nicotinamideadenine dinucleotide|DPN|Diphosphopyridinenucleotide|Nadide| + 15alpha-Hydroxytestosterone

27820. R14084
   NADPH + Oxygen + H+ + Testosterone <=> H2O + NADP+|NADP|Nicotinamideadenine dinucleotide phosphate|beta-Nicotinamideadenine dinucleotide phosphate|TPN|Triphosphopyridinenucleotide| + 15alpha-Hydroxytestosterone

27821. R20406
   Oxygen + 2 H+ + Testosterone <=> H2O + 15alpha-Hydroxytestosterone

27822. R12796
   NADPH + Oxygen + H+ + Octanoyl-[acp] <=> H2O + NADP+|NADP|Nicotinamideadenine dinucleotide phosphate|beta-Nicotinamideadenine dinucleotide phosphate|TPN|Triphosphopyridinenucleotide| + (3R)-3-Hydroxyoctanoyl-[acyl-carrier protein]

27823. R10670
   Hydrogen peroxide|H2O2|Oxydol| + (3R)-3-Hydroxyoctanoyl-[acyl-carrier protein] <=> 2 H2O + 3-Oxooctanoyl-[acp]

27824. R41092
   Malonyl-[acyl-carrier protein] + Hexanoyl-CoA <=> CoA|CoenzymeA|CoA-SH| + CO2 + 3-Oxooctanoyl-[acp]

27825. R28140
   CoA|CoenzymeA|CoA-SH| + Mometasone furoate <=> 2-Furoyl-CoA + Mometasone

27826. R131228
   H2O + Mometasone <=> Cl- + Beclomethasone

27827. R17868
   2 NADPH + Oxygen + H+ + 2-Chloro-4-hydroxy-6-amino-1,3,5-triazine <=> H2O + 2 NADP+|NADP|Nicotinamideadenine dinucleotide phosphate|beta-Nicotinamideadenine dinucleotide phosphate|TPN|Triphosphopyridinenucleotide| + Cl- + Ammelide

27828. R12797
   NADPH + Oxygen + H+ + Decanoyl-[acp] <=> H2O + NADP+|NADP|Nicotinamideadenine dinucleotide phosphate|beta-Nicotinamideadenine dinucleotide phosphate|TPN|Triphosphopyridinenucleotide| + (3R)-3-Hydroxydecanoyl-[acyl-carrier protein]

27829. R19830
   Oxygen + 2 H+ + Decanoyl-[acp] <=> H2O + (3R)-3-Hydroxydecanoyl-[acyl-carrier protein]

27830. R131977
   (3R)-3-Hydroxydecanoyl-[acyl-carrier protein] <=> 1-Octanal + Acetyl-[acyl-carrier protein]

27831. R49864
   Indolepyruvate + Octylamine <=> L-Tryptophan + 1-Octanal

27832. R50002
   Phenylpyruvate + Octylamine <=> L-Phenylalanine + 1-Octanal

27833. R50139
   3-(4-Hydroxyphenyl)pyruvate + Octylamine <=> L-Tyrosine + 1-Octanal

27834. R50285
   Acetaldehyde + Octylamine <=> Ethylamine + 1-Octanal

27835. R50413
   Mercaptopyruvate + Octylamine <=> L-Cysteine + 1-Octanal

27836. R50547
   beta-Alanine + 1-Octanal <=> 3-Oxopropanoate + Octylamine

27837. R50691
   2-Oxobutanoate + Octylamine <=> 1-Octanal + D-2-Aminobutyrate

27838. R50815
   4-Methyl-2-oxopentanoate + Octylamine <=> L-Leucine + 1-Octanal

27839. R41477
   L-Leucine + Acetyl-[acyl-carrier protein] <=> Thiol + N-Acetyl-L-leucine

27840. R32999
   Benzyl alcohol + Acetyl-[acyl-carrier protein] <=> Thiol + Benzyl acetate

27841. R32011
   (-)-Menthol + Benzyl acetate <=> Benzyl alcohol + (-)-Menthyl acetate

27842. R25440
   S-Adenosyl-L-methionine|S-Adenosylmethionine|AdoMet|SAM| + Benzyl alcohol <=> S-Adenosyl-L-homocysteine|S-Adenosylhomocysteine| + 2-Methylbenzyl alcohol

27843. R24625
   S-Adenosyl-L-methionine|S-Adenosylmethionine|AdoMet|SAM| + Testosterone propionate <=> S-Adenosyl-L-homocysteine|S-Adenosylhomocysteine| + 17beta-Hydroxy-7alpha-methylandrost-4-en-3-one propionate

27844. R24627
   S-Adenosyl-L-homocysteine|S-Adenosylhomocysteine| + Methyl-2-alpha-L-fucopyranosyl-beta-D-galactoside <=> S-Adenosyl-L-methionine|S-Adenosylmethionine|AdoMet|SAM| + 2-O-alpha-L-Rhamnopyranosyl-D-glucopyranose

27845. R24628
   S-Adenosyl-L-homocysteine|S-Adenosylhomocysteine| + N,N-Dimethyl-5-methoxytryptamine <=> S-Adenosyl-L-methionine|S-Adenosylmethionine|AdoMet|SAM| + Bufotenine

27846. R24629
   S-Adenosyl-L-methionine|S-Adenosylmethionine|AdoMet|SAM| + Linustatin <=> S-Adenosyl-L-homocysteine|S-Adenosylhomocysteine| + Neolinustatin

27847. R24633
   S-Adenosyl-L-methionine|S-Adenosylmethionine|AdoMet|SAM| + Triacontan-1-ol <=> S-Adenosyl-L-homocysteine|S-Adenosylhomocysteine| + Hentriacontan-1-ol

27848. R24634
   S-Adenosyl-L-methionine|S-Adenosylmethionine|AdoMet|SAM| + Glucocapparin <=> S-Adenosyl-L-homocysteine|S-Adenosylhomocysteine| + Glucolepidiin

27849. R24635
   S-Adenosyl-L-methionine|S-Adenosylmethionine|AdoMet|SAM| + Glucoconringiin <=> S-Adenosyl-L-homocysteine|S-Adenosylhomocysteine| + Glucocleomin

27850. R24636
   S-Adenosyl-L-methionine|S-Adenosylmethionine|AdoMet|SAM| + Glucoputranjivin <=> S-Adenosyl-L-homocysteine|S-Adenosylhomocysteine| + Glucocochlearin

27851. R24637
   S-Adenosyl-L-homocysteine|S-Adenosylhomocysteine| + 4-Methoxyglucobrassicin <=> S-Adenosyl-L-methionine|S-Adenosylmethionine|AdoMet|SAM| + 4-Hydroxyglucobrassicin

27852. R24638
   S-Adenosyl-L-homocysteine|S-Adenosylhomocysteine| + Glucoaubrietin <=> S-Adenosyl-L-methionine|S-Adenosylmethionine|AdoMet|SAM| + Sinalbin

27853. R24639
   S-Adenosyl-L-methionine|S-Adenosylmethionine|AdoMet|SAM| + Wyerone acid <=> S-Adenosyl-L-homocysteine|S-Adenosylhomocysteine| + Wyerone

27854. R24641
   S-Adenosyl-L-homocysteine|S-Adenosylhomocysteine| + O-Methyllycorenine <=> S-Adenosyl-L-methionine|S-Adenosylmethionine|AdoMet|SAM| + Lycorenine

27855. R24644
   S-Adenosyl-L-methionine|S-Adenosylmethionine|AdoMet|SAM| + Beiwutine <=> S-Adenosyl-L-homocysteine|S-Adenosylhomocysteine| + Aconifine

27856. R24645
   S-Adenosyl-L-methionine|S-Adenosylmethionine|AdoMet|SAM| + Cammaconine <=> S-Adenosyl-L-homocysteine|S-Adenosylhomocysteine| + Talatizamine

27857. R24646
   S-Adenosyl-L-methionine|S-Adenosylmethionine|AdoMet|SAM| + Septentriodine <=> S-Adenosyl-L-homocysteine|S-Adenosylhomocysteine| + Septentrionine

27858. R24647
   S-Adenosyl-L-methionine|S-Adenosylmethionine|AdoMet|SAM| + 14-Deacetylnudicauline <=> S-Adenosyl-L-homocysteine|S-Adenosylhomocysteine| + Methyllycaconitine

27859. R24648
   S-Adenosyl-L-methionine|S-Adenosylmethionine|AdoMet|SAM| + Delcosine <=> S-Adenosyl-L-homocysteine|S-Adenosylhomocysteine| + Browniine

27860. R24649
   S-Adenosyl-L-methionine|S-Adenosylmethionine|AdoMet|SAM| + Delcosine <=> S-Adenosyl-L-homocysteine|S-Adenosylhomocysteine| + Delsoline

27861. R24650
   S-Adenosyl-L-methionine|S-Adenosylmethionine|AdoMet|SAM| + Mesaconitine <=> S-Adenosyl-L-homocysteine|S-Adenosylhomocysteine| + Aconitine

27862. R24651
   S-Adenosyl-L-methionine|S-Adenosylmethionine|AdoMet|SAM| + Malvidin <=> S-Adenosyl-L-homocysteine|S-Adenosylhomocysteine| + Capensinidin

27863. R24652
   S-Adenosyl-L-methionine|S-Adenosylmethionine|AdoMet|SAM| + Malvidin <=> S-Adenosyl-L-homocysteine|S-Adenosylhomocysteine| + Hirsutidin

27864. R24653
   S-Adenosyl-L-homocysteine|S-Adenosylhomocysteine| + Leptosidin <=> S-Adenosyl-L-methionine|S-Adenosylmethionine|AdoMet|SAM| + Maritimetin

27865. R24654
   S-Adenosyl-L-methionine|S-Adenosylmethionine|AdoMet|SAM| + Peonidin <=> S-Adenosyl-L-homocysteine|S-Adenosylhomocysteine| + Rosinidin

27866. R24655
   S-Adenosyl-L-methionine|S-Adenosylmethionine|AdoMet|SAM| + Petunidin <=> S-Adenosyl-L-homocysteine|S-Adenosylhomocysteine| + Malvidin

27867. R24656
   S-Adenosyl-L-homocysteine|S-Adenosylhomocysteine| + Mulberrofuran A <=> S-Adenosyl-L-methionine|S-Adenosylmethionine|AdoMet|SAM| + Albafuran A

27868. R24657
   S-Adenosyl-L-homocysteine|S-Adenosylhomocysteine| + beta-Cotonefuran <=> S-Adenosyl-L-methionine|S-Adenosylmethionine|AdoMet|SAM| + alpha-Cotonefuran

27869. R24658
   S-Adenosyl-L-methionine|S-Adenosylmethionine|AdoMet|SAM| + Brassicasterol <=> S-Adenosyl-L-homocysteine|S-Adenosylhomocysteine| + Stigmasterol

27870. R24659
   S-Adenosyl-L-homocysteine|S-Adenosylhomocysteine| + Cymarin <=> S-Adenosyl-L-methionine|S-Adenosylmethionine|AdoMet|SAM| + Helveticoside

27871. R24660
   S-Adenosyl-L-homocysteine|S-Adenosylhomocysteine| + Encecalin <=> S-Adenosyl-L-methionine|S-Adenosylmethionine|AdoMet|SAM| + Eupatoriochromene

27872. R24662
   S-Adenosyl-L-homocysteine|S-Adenosylhomocysteine| + Isoscopoletin <=> S-Adenosyl-L-methionine|S-Adenosylmethionine|AdoMet|SAM| + Esculetin

27873. R24663
   S-Adenosyl-L-homocysteine|S-Adenosylhomocysteine| + Scopoletin <=> S-Adenosyl-L-methionine|S-Adenosylmethionine|AdoMet|SAM| + Esculetin

27874. R24664
   S-Adenosyl-L-homocysteine|S-Adenosylhomocysteine| + Isofraxidin <=> S-Adenosyl-L-methionine|S-Adenosylmethionine|AdoMet|SAM| + Fraxetin

27875. R24665
   S-Adenosyl-L-homocysteine|S-Adenosylhomocysteine| + Fraxidin <=> S-Adenosyl-L-methionine|S-Adenosylmethionine|AdoMet|SAM| + Fraxetin

27876. R24666
   S-Adenosyl-L-methionine|S-Adenosylmethionine|AdoMet|SAM| + Herniarin <=> S-Adenosyl-L-homocysteine|S-Adenosylhomocysteine| + 7-Ethoxycoumarin

27877. R24667
   S-Adenosyl-L-methionine|S-Adenosylmethionine|AdoMet|SAM| + Rubrofusarin <=> S-Adenosyl-L-homocysteine|S-Adenosylhomocysteine| + Quinquangulin

27878. R24669
   S-Adenosyl-L-homocysteine|S-Adenosylhomocysteine| + Biochanin A-beta-D-glucoside <=> S-Adenosyl-L-methionine|S-Adenosylmethionine|AdoMet|SAM| + Genistein 7-O-beta-D-glucoside

27879. R24671
   S-Adenosyl-L-methionine|S-Adenosylmethionine|AdoMet|SAM| + Sorgolactone <=> S-Adenosyl-L-homocysteine|S-Adenosylhomocysteine| + 5-Deoxystrigol

27880. R13844
   NADPH + Oxygen + H+ + 5-Deoxystrigol <=> H2O + NADP+|NADP|Nicotinamideadenine dinucleotide phosphate|beta-Nicotinamideadenine dinucleotide phosphate|TPN|Triphosphopyridinenucleotide| + Strigol

27881. R12798
   NADPH + Oxygen + H+ + Tetradecanoyl-[acp] <=> H2O + NADP+|NADP|Nicotinamideadenine dinucleotide phosphate|beta-Nicotinamideadenine dinucleotide phosphate|TPN|Triphosphopyridinenucleotide| + (3R)-3-Hydroxytetradecanoyl-[acyl-carrier protein]

27882. R10672
   Hydrogen peroxide|H2O2|Oxydol| + (3R)-3-Hydroxytetradecanoyl-[acyl-carrier protein] <=> 2 H2O + 3-Oxotetradecanoyl-[acp]

27883. R41111
   Malonyl-[acyl-carrier protein] + Lauroyl-CoA <=> CoA|CoenzymeA|CoA-SH| + CO2 + 3-Oxotetradecanoyl-[acp]

27884. R28141
   CoA|CoenzymeA|CoA-SH| + Fluphenazine depot <=> Decanoyl-CoA + Fluphenazine

27885. R21600
   NADH|DPNH|Reducednicotinamide adenine dinucleotide| + Oxygen + H+ + Decanoyl-CoA <=> 2 H2O + NAD+|NAD|Nicotinamideadenine dinucleotide|DPN|Diphosphopyridinenucleotide|Nadide| + trans-Dec-2-enoyl-CoA

27886. R16622
   NADH|DPNH|Reducednicotinamide adenine dinucleotide| + Oxygen + H+ + 4-Aminobutyraldehyde <=> H2O + NAD+|NAD|Nicotinamideadenine dinucleotide|DPN|Diphosphopyridinenucleotide|Nadide| + 4-Aminobutanoate

27887. R16627
   NADH|DPNH|Reducednicotinamide adenine dinucleotide| + Oxygen + H+ + Mandelonitrile <=> H2O + NAD+|NAD|Nicotinamideadenine dinucleotide|DPN|Diphosphopyridinenucleotide|Nadide| + 4-Hydroxymandelonitrile

27888. R16630
   NADH|DPNH|Reducednicotinamide adenine dinucleotide| + Oxygen + H+ + Betaine aldehyde <=> H2O + NAD+|NAD|Nicotinamideadenine dinucleotide|DPN|Diphosphopyridinenucleotide|Nadide| + Betaine

27889. R16639
   NADH|DPNH|Reducednicotinamide adenine dinucleotide| + Oxygen + H+ + Sulfoacetaldehyde <=> H2O + NAD+|NAD|Nicotinamideadenine dinucleotide|DPN|Diphosphopyridinenucleotide|Nadide| + Sulfoacetate

27890. R12217
   Oxygen + Taurine + 3-Sulfopyruvate <=> CO2 + Sulfite + Aminoacetaldehyde + Sulfoacetate

27891. R12283
   Oxygen + L-Cysteate + 3-Sulfopyruvate <=> CO2 + Sulfite + 2-Aminomalonate semialdehyde + Sulfoacetate

27892. R12415
   Oxygen + 3-Aminopropanesulfonate + 3-Sulfopyruvate <=> CO2 + Sulfite + 3-Aminopropanal + Sulfoacetate

27893. R14230
   NADPH + Oxygen + H+ + Sulfoacetaldehyde <=> H2O + NADP+|NADP|Nicotinamideadenine dinucleotide phosphate|beta-Nicotinamideadenine dinucleotide phosphate|TPN|Triphosphopyridinenucleotide| + Sulfoacetate

27894. R17049
   NADPH + Oxygen + H+ + 3-Sulfopyruvate <=> H2O + NADP+|NADP|Nicotinamideadenine dinucleotide phosphate|beta-Nicotinamideadenine dinucleotide phosphate|TPN|Triphosphopyridinenucleotide| + CO2 + Sulfoacetate

27895. R17281
   NADH|DPNH|Reducednicotinamide adenine dinucleotide| + Oxygen + H+ + 3-Sulfopyruvate <=> H2O + NAD+|NAD|Nicotinamideadenine dinucleotide|DPN|Diphosphopyridinenucleotide|Nadide| + CO2 + Sulfoacetate

27896. R19560
   2 NADPH + Oxygen + H+ + 3-Sulfopyruvate <=> H2O + 2 NADP+|NADP|Nicotinamideadenine dinucleotide phosphate|beta-Nicotinamideadenine dinucleotide phosphate|TPN|Triphosphopyridinenucleotide| + Formate + Sulfoacetate

27897. R40937
   Oxalyl-CoA + Sulfoacetate <=> CoA|CoenzymeA|CoA-SH| + CO2 + 3-Sulfopyruvate

27898. R28142
   CoA|CoenzymeA|CoA-SH| + Erythromycin estolate <=> Propanoyl-CoA + Erythromycin + SDS

27899. R25613
   S-Adenosyl-L-methionine|S-Adenosylmethionine|AdoMet|SAM| + Erythromycin <=> S-Adenosyl-L-homocysteine|S-Adenosylhomocysteine| + Clarithromycin

27900. R24672
   S-Adenosyl-L-homocysteine|S-Adenosylhomocysteine| + Scopolin <=> S-Adenosyl-L-methionine|S-Adenosylmethionine|AdoMet|SAM| + Cichoriin

27901. R24673
   S-Adenosyl-L-homocysteine|S-Adenosylhomocysteine| + Ononin <=> S-Adenosyl-L-methionine|S-Adenosylmethionine|AdoMet|SAM| + Daidzin

27902. R24675
   S-Adenosyl-L-homocysteine|S-Adenosylhomocysteine| + Herniarin <=> S-Adenosyl-L-methionine|S-Adenosylmethionine|AdoMet|SAM| + Umbelliferone

27903. R24676
   S-Adenosyl-L-methionine|S-Adenosylmethionine|AdoMet|SAM| + Annolobine <=> S-Adenosyl-L-homocysteine|S-Adenosylhomocysteine| + Xylopine

27904. R24677
   S-Adenosyl-L-methionine|S-Adenosylmethionine|AdoMet|SAM| + Berbamine <=> S-Adenosyl-L-homocysteine|S-Adenosylhomocysteine| + (+)-Tetrandrine

27905. R24678
   S-Adenosyl-L-homocysteine|S-Adenosylhomocysteine| + Emetine <=> S-Adenosyl-L-methionine|S-Adenosylmethionine|AdoMet|SAM| + Cephaeline

27906. R24679
   S-Adenosyl-L-methionine|S-Adenosylmethionine|AdoMet|SAM| + Cularidine <=> S-Adenosyl-L-homocysteine|S-Adenosylhomocysteine| + Cularine

27907. R24680
   S-Adenosyl-L-methionine|S-Adenosylmethionine|AdoMet|SAM| + Daphnoline <=> S-Adenosyl-L-homocysteine|S-Adenosylhomocysteine| + Daphnandrine

27908. R24681
   S-Adenosyl-L-homocysteine|S-Adenosylhomocysteine| + Chelerythrine <=> S-Adenosyl-L-methionine|S-Adenosylmethionine|AdoMet|SAM| + Fagaridine

27909. R24682
   S-Adenosyl-L-methionine|S-Adenosylmethionine|AdoMet|SAM| + Glaziovine <=> S-Adenosyl-L-homocysteine|S-Adenosylhomocysteine| + (+)-Pronuciferine

27910. R24683
   S-Adenosyl-L-methionine|S-Adenosylmethionine|AdoMet|SAM| + Gyrocarpine <=> S-Adenosyl-L-homocysteine|S-Adenosylhomocysteine| + Obaberine

27911. R24684
   S-Adenosyl-L-methionine|S-Adenosylmethionine|AdoMet|SAM| + Mexicanin E <=> S-Adenosyl-L-homocysteine|S-Adenosylhomocysteine| + Aromaticin

27912. R24685
   S-Adenosyl-L-methionine|S-Adenosylmethionine|AdoMet|SAM| + Molephantin <=> S-Adenosyl-L-homocysteine|S-Adenosylhomocysteine| + Molephantinin

27913. R24686
   S-Adenosyl-L-homocysteine|S-Adenosylhomocysteine| + Palmatine <=> S-Adenosyl-L-methionine|S-Adenosylmethionine|AdoMet|SAM| + Jatrorrhizine

27914. R24687
   S-Adenosyl-L-homocysteine|S-Adenosylhomocysteine| + Laudanosine <=> S-Adenosyl-L-methionine|S-Adenosylmethionine|AdoMet|SAM| + (-)-Laudanidine

27915. R24688
   S-Adenosyl-L-homocysteine|S-Adenosylhomocysteine| + alpha-Narcotine <=> S-Adenosyl-L-methionine|S-Adenosylmethionine|AdoMet|SAM| + Narcotoline

27916. R24689
   S-Adenosyl-L-methionine|S-Adenosylmethionine|AdoMet|SAM| + Oxyacanthine <=> S-Adenosyl-L-homocysteine|S-Adenosylhomocysteine| + Obaberine

27917. R24690
   S-Adenosyl-L-methionine|S-Adenosylmethionine|AdoMet|SAM| + Zexbrevin B <=> S-Adenosyl-L-homocysteine|S-Adenosylhomocysteine| + Niveusin C

27918. R24692
   S-Adenosyl-L-methionine|S-Adenosylmethionine|AdoMet|SAM| + 7,4'-Dihydroxyflavan <=> S-Adenosyl-L-homocysteine|S-Adenosylhomocysteine| + 7,4'-Dihydroxy-8-methylflavan

27919. R24693
   S-Adenosyl-L-homocysteine|S-Adenosylhomocysteine| + Broussin <=> S-Adenosyl-L-methionine|S-Adenosylmethionine|AdoMet|SAM| + 7,4'-Dihydroxyflavan

27920. R24694
   S-Adenosyl-L-homocysteine|S-Adenosylhomocysteine| + (-)-Salsoline <=> S-Adenosyl-L-methionine|S-Adenosylmethionine|AdoMet|SAM| + (-)-Salsolinol

27921. R24695
   S-Adenosyl-L-methionine|S-Adenosylmethionine|AdoMet|SAM| + Juvenile hormone III <=> S-Adenosyl-L-homocysteine|S-Adenosylhomocysteine| + Juvenile hormone II

27922. R24696
   S-Adenosyl-L-homocysteine|S-Adenosylhomocysteine| + Hesperidin <=> S-Adenosyl-L-methionine|S-Adenosylmethionine|AdoMet|SAM| + Eriocitrin

27923. R24697
   S-Adenosyl-L-homocysteine|S-Adenosylhomocysteine| + Methyl hesperidin <=> S-Adenosyl-L-methionine|S-Adenosylmethionine|AdoMet|SAM| + Hesperidin

27924. R24698
   S-Adenosyl-L-methionine|S-Adenosylmethionine|AdoMet|SAM| + Monotropein <=> S-Adenosyl-L-homocysteine|S-Adenosylhomocysteine| + Gardenoside

27925. R24699
   S-Adenosyl-L-homocysteine|S-Adenosylhomocysteine| + Poncirin <=> S-Adenosyl-L-methionine|S-Adenosylmethionine|AdoMet|SAM| + Naringin

27926. R24700
   S-Adenosyl-L-homocysteine|S-Adenosylhomocysteine| + Neohesperidin <=> S-Adenosyl-L-methionine|S-Adenosylmethionine|AdoMet|SAM| + Neoeriocitrin

27927. R24701
   S-Adenosyl-L-homocysteine|S-Adenosylhomocysteine| + 2'-O-Methylodoratol <=> S-Adenosyl-L-methionine|S-Adenosylmethionine|AdoMet|SAM| + Odoratol

27928. R24702
   S-Adenosyl-L-methionine|S-Adenosylmethionine|AdoMet|SAM| + Pinocembrin <=> S-Adenosyl-L-homocysteine|S-Adenosylhomocysteine| + Strobopinin

27929. R24703
   S-Adenosyl-L-homocysteine|S-Adenosylhomocysteine| + Pinostrobin <=> S-Adenosyl-L-methionine|S-Adenosylmethionine|AdoMet|SAM| + Pinocembrin

27930. R24706
   S-Adenosyl-L-methionine|S-Adenosylmethionine|AdoMet|SAM| + Zizyphine F <=> S-Adenosyl-L-homocysteine|S-Adenosylhomocysteine| + Zizyphine A

27931. R24707
   S-Adenosyl-L-homocysteine|S-Adenosylhomocysteine| + Chrysosplenol D <=> S-Adenosyl-L-methionine|S-Adenosylmethionine|AdoMet|SAM| + Axillarin

27932. R24708
   S-Adenosyl-L-homocysteine|S-Adenosylhomocysteine| + Tectochrysin <=> S-Adenosyl-L-methionine|S-Adenosylmethionine|AdoMet|SAM| + Chrysin

27933. R24709
   S-Adenosyl-L-homocysteine|S-Adenosylhomocysteine| + Chrysosplenetin <=> S-Adenosyl-L-methionine|S-Adenosylmethionine|AdoMet|SAM| + Chrysosplenol C

27934. R24710
   S-Adenosyl-L-homocysteine|S-Adenosylhomocysteine| + Cirsilineol <=> S-Adenosyl-L-methionine|S-Adenosylmethionine|AdoMet|SAM| + Cirsiliol

27935. R24711
   S-Adenosyl-L-homocysteine|S-Adenosylhomocysteine| + 3-Methylgalangin <=> S-Adenosyl-L-methionine|S-Adenosylmethionine|AdoMet|SAM| + Galangin

27936. R24712
   S-Adenosyl-L-homocysteine|S-Adenosylhomocysteine| + Apigenin 7,4'-dimethyl ether <=> S-Adenosyl-L-methionine|S-Adenosylmethionine|AdoMet|SAM| + Genkwanin

27937. R24713
   S-Adenosyl-L-homocysteine|S-Adenosylhomocysteine| + Sciadopitysin <=> S-Adenosyl-L-methionine|S-Adenosylmethionine|AdoMet|SAM| + Ginkgetin

27938. R24714
   S-Adenosyl-L-homocysteine|S-Adenosylhomocysteine| + 8-(3,3-Dimethylallyl)-3-methylgalangin <=> S-Adenosyl-L-methionine|S-Adenosylmethionine|AdoMet|SAM| + Glepidotin A

27939. R24715
   S-Adenosyl-L-homocysteine|S-Adenosylhomocysteine| + Swerchirin <=> S-Adenosyl-L-methionine|S-Adenosylmethionine|AdoMet|SAM| + Bellidifolin

27940. R24716
   S-Adenosyl-L-homocysteine|S-Adenosylhomocysteine| + Bellidifolin <=> S-Adenosyl-L-methionine|S-Adenosylmethionine|AdoMet|SAM| + Demethylbellidifolin

27941. R24718
   S-Adenosyl-L-homocysteine|S-Adenosylhomocysteine| + 4'-Methylcapillarisin <=> S-Adenosyl-L-methionine|S-Adenosylmethionine|AdoMet|SAM| + Hispidulin

27942. R24719
   S-Adenosyl-L-homocysteine|S-Adenosylhomocysteine| + Gentisin <=> S-Adenosyl-L-methionine|S-Adenosylmethionine|AdoMet|SAM| + Gentisein

27943. R24720
   S-Adenosyl-L-homocysteine|S-Adenosylhomocysteine| + Isogentisin <=> S-Adenosyl-L-methionine|S-Adenosylmethionine|AdoMet|SAM| + Gentisein

27944. R24721
   S-Adenosyl-L-homocysteine|S-Adenosylhomocysteine| + Pedalitin <=> S-Adenosyl-L-methionine|S-Adenosylmethionine|AdoMet|SAM| + 6-Hydroxyluteolin

27945. R24722
   S-Adenosyl-L-homocysteine|S-Adenosylhomocysteine| + Athyriol <=> S-Adenosyl-L-methionine|S-Adenosylmethionine|AdoMet|SAM| + Norathyriol

27946. R24723
   S-Adenosyl-L-homocysteine|S-Adenosylhomocysteine| + Isoathyriol <=> S-Adenosyl-L-methionine|S-Adenosylmethionine|AdoMet|SAM| + Norathyriol

27947. R24724
   S-Adenosyl-L-homocysteine|S-Adenosylhomocysteine| + Swertianin <=> S-Adenosyl-L-methionine|S-Adenosylmethionine|AdoMet|SAM| + Norswertianin

27948. R24725
   S-Adenosyl-L-homocysteine|S-Adenosylhomocysteine| + Swertianolin <=> S-Adenosyl-L-methionine|S-Adenosylmethionine|AdoMet|SAM| + Norswertianolin

27949. R24726
   S-Adenosyl-L-homocysteine|S-Adenosylhomocysteine| + Gentiacaulein <=> S-Adenosyl-L-methionine|S-Adenosylmethionine|AdoMet|SAM| + Swertianin

27950. R24727
   S-Adenosyl-L-homocysteine|S-Adenosylhomocysteine| + 2-O-Methylswertianin <=> S-Adenosyl-L-methionine|S-Adenosylmethionine|AdoMet|SAM| + Swertianin

27951. R24728
   S-Adenosyl-L-homocysteine|S-Adenosylhomocysteine| + Mesuaxanthone A <=> S-Adenosyl-L-methionine|S-Adenosylmethionine|AdoMet|SAM| + 1,3,5-Trihydroxyxanthone

27952. R24730
   S-Adenosyl-L-methionine|S-Adenosylmethionine|AdoMet|SAM| + Neoschaftoside <=> S-Adenosyl-L-homocysteine|S-Adenosylhomocysteine| + Violanthin

27953. R24732
   S-Adenosyl-L-homocysteine|S-Adenosylhomocysteine| + Wogonin <=> S-Adenosyl-L-methionine|S-Adenosylmethionine|AdoMet|SAM| + Norwogonin

27954. R24733
   S-Adenosyl-L-homocysteine|S-Adenosylhomocysteine| + Axillarin <=> S-Adenosyl-L-methionine|S-Adenosylmethionine|AdoMet|SAM| + Patuletin

27955. R24734
   S-Adenosyl-L-homocysteine|S-Adenosylhomocysteine| + Eupatolitin <=> S-Adenosyl-L-methionine|S-Adenosylmethionine|AdoMet|SAM| + Patuletin

27956. R24735
   S-Adenosyl-L-homocysteine|S-Adenosylhomocysteine| + Cirsiliol <=> S-Adenosyl-L-methionine|S-Adenosylmethionine|AdoMet|SAM| + Pedalitin

27957. R24736
   S-Adenosyl-L-homocysteine|S-Adenosylhomocysteine| + Patuletin <=> S-Adenosyl-L-methionine|S-Adenosylmethionine|AdoMet|SAM| + Quercetagetin

27958. R24737
   S-Adenosyl-L-methionine|S-Adenosylmethionine|AdoMet|SAM| + Arecaidine <=> S-Adenosyl-L-homocysteine|S-Adenosylhomocysteine| + Arecoline

27959. R24739
   S-Adenosyl-L-homocysteine|S-Adenosylhomocysteine| + 3,7-Di-O-methylquercetin <=> S-Adenosyl-L-methionine|S-Adenosylmethionine|AdoMet|SAM| + Rhamnetin

27960. R24740
   S-Adenosyl-L-homocysteine|S-Adenosylhomocysteine| + Hispidulin <=> S-Adenosyl-L-methionine|S-Adenosylmethionine|AdoMet|SAM| + Scutellarein

27961. R24743
   S-Adenosyl-L-homocysteine|S-Adenosylhomocysteine| + 3',4',5'-O-Trimethyltricetin <=> S-Adenosyl-L-methionine|S-Adenosylmethionine|AdoMet|SAM| + Tricin

27962. R24746
   S-Adenosyl-L-homocysteine|S-Adenosylhomocysteine| + Isorhapontin <=> S-Adenosyl-L-methionine|S-Adenosylmethionine|AdoMet|SAM| + Astringin

27963. R24747
   S-Adenosyl-L-homocysteine|S-Adenosylhomocysteine| + Rhaponticin <=> S-Adenosyl-L-methionine|S-Adenosylmethionine|AdoMet|SAM| + Astringin

27964. R24748
   S-Adenosyl-L-homocysteine|S-Adenosylhomocysteine| + Batatasin IV <=> S-Adenosyl-L-methionine|S-Adenosylmethionine|AdoMet|SAM| + Demethylbatatasin IV

27965. R24749
   S-Adenosyl-L-homocysteine|S-Adenosylhomocysteine| + Orchinol <=> S-Adenosyl-L-methionine|S-Adenosylmethionine|AdoMet|SAM| + 4,7-Dihydroxy-2-methoxy-9,10-dihydrophenanthrene

27966. R24750
   S-Adenosyl-L-homocysteine|S-Adenosylhomocysteine| + Loroglossol <=> S-Adenosyl-L-methionine|S-Adenosylmethionine|AdoMet|SAM| + Hircinol

27967. R24751
   S-Adenosyl-L-homocysteine|S-Adenosylhomocysteine| + Lasiocarpine <=> S-Adenosyl-L-methionine|S-Adenosylmethionine|AdoMet|SAM| + Echimidine

27968. R24752
   S-Adenosyl-L-methionine|S-Adenosylmethionine|AdoMet|SAM| + Danthron <=> S-Adenosyl-L-homocysteine|S-Adenosylhomocysteine| + Chrysophanol

27969. R24753
   S-Adenosyl-L-homocysteine|S-Adenosylhomocysteine| + Heliotrine <=> S-Adenosyl-L-methionine|S-Adenosylmethionine|AdoMet|SAM| + Indicine

27970. R24754
   S-Adenosyl-L-homocysteine|S-Adenosylhomocysteine| + 5-O-Methylembelin <=> S-Adenosyl-L-methionine|S-Adenosylmethionine|AdoMet|SAM| + Embelin

27971. R24756
   S-Adenosyl-L-homocysteine|S-Adenosylhomocysteine| + Physcion <=> S-Adenosyl-L-methionine|S-Adenosylmethionine|AdoMet|SAM| + Emodin

27972. R24757
   S-Adenosyl-L-homocysteine|S-Adenosylhomocysteine| + Lucidin omega-methyl ether <=> S-Adenosyl-L-methionine|S-Adenosylmethionine|AdoMet|SAM| + Lucidin

27973. R24758
   S-Adenosyl-L-homocysteine|S-Adenosylhomocysteine| + Obtusifolin <=> S-Adenosyl-L-methionine|S-Adenosylmethionine|AdoMet|SAM| + Norobtusifolin

27974. R24759
   S-Adenosyl-L-homocysteine|S-Adenosylhomocysteine| + Purpurin 1-methyl ether <=> S-Adenosyl-L-methionine|S-Adenosylmethionine|AdoMet|SAM| + Purpurin

27975. R24760
   S-Adenosyl-L-homocysteine|S-Adenosylhomocysteine| + Ferreirin <=> S-Adenosyl-L-methionine|S-Adenosylmethionine|AdoMet|SAM| + (+-)-Dalbergioidin

27976. R24761
   S-Adenosyl-L-homocysteine|S-Adenosylhomocysteine| + Homoferreirin <=> S-Adenosyl-L-methionine|S-Adenosylmethionine|AdoMet|SAM| + Ferreirin

27977. R24765
   S-Adenosyl-L-homocysteine|S-Adenosylhomocysteine| + 7-O-Methylluteone <=> S-Adenosyl-L-methionine|S-Adenosylmethionine|AdoMet|SAM| + Luteone

27978. R24766
   S-Adenosyl-L-homocysteine|S-Adenosylhomocysteine| + Astrapterocarpan <=> S-Adenosyl-L-methionine|S-Adenosylmethionine|AdoMet|SAM| + (-)-Nissolin

27979. R24767
   S-Adenosyl-L-homocysteine|S-Adenosylhomocysteine| + Pratensein <=> S-Adenosyl-L-methionine|S-Adenosylmethionine|AdoMet|SAM| + Orobol

27980. R24768
   S-Adenosyl-L-homocysteine|S-Adenosylhomocysteine| + Irisolidone <=> S-Adenosyl-L-methionine|S-Adenosylmethionine|AdoMet|SAM| + Tectorigenin

27981. R24769
   S-Adenosyl-L-homocysteine|S-Adenosylhomocysteine| + Afrormosin <=> S-Adenosyl-L-methionine|S-Adenosylmethionine|AdoMet|SAM| + Texasin

27982. R24770
   S-Adenosyl-L-homocysteine|S-Adenosylhomocysteine| + (-)-Sativan <=> S-Adenosyl-L-methionine|S-Adenosylmethionine|AdoMet|SAM| + Vestitol

27983. R24771
   S-Adenosyl-L-homocysteine|S-Adenosylhomocysteine| + Deoxypodophyllotoxin <=> S-Adenosyl-L-methionine|S-Adenosylmethionine|AdoMet|SAM| + 4'-Demethyldeoxypodophyllotoxin

27984. R24772
   S-Adenosyl-L-homocysteine|S-Adenosylhomocysteine| + Picropodophyllin <=> S-Adenosyl-L-methionine|S-Adenosylmethionine|AdoMet|SAM| + 4'-Demethylpodophyllotoxin

27985. R24773
   S-Adenosyl-L-homocysteine|S-Adenosylhomocysteine| + Justicidin A <=> S-Adenosyl-L-methionine|S-Adenosylmethionine|AdoMet|SAM| + Diphyllin

27986. R24775
   S-Adenosyl-L-methionine|S-Adenosylmethionine|AdoMet|SAM| + Cytisine <=> S-Adenosyl-L-homocysteine|S-Adenosylhomocysteine| + Caulophylline

27987. R24776
   S-Adenosyl-L-homocysteine|S-Adenosylhomocysteine| + Apocynin <=> S-Adenosyl-L-methionine|S-Adenosylmethionine|AdoMet|SAM| + 3',4'-Dihydroxyacetophenone

27988. R24777
   S-Adenosyl-L-homocysteine|S-Adenosylhomocysteine| + Xanthoxylin <=> S-Adenosyl-L-methionine|S-Adenosylmethionine|AdoMet|SAM| + 2',6'-Dihydroxy-4'-methoxyacetophenone

27989. R24778
   S-Adenosyl-L-homocysteine|S-Adenosylhomocysteine| + Arctigenin <=> S-Adenosyl-L-methionine|S-Adenosylmethionine|AdoMet|SAM| + Matairesinol

27990. R24779
   S-Adenosyl-L-homocysteine|S-Adenosylhomocysteine| + Skimmianine <=> S-Adenosyl-L-methionine|S-Adenosylmethionine|AdoMet|SAM| + Haplopine

27991. R24781
   S-Adenosyl-L-homocysteine|S-Adenosylhomocysteine| + Trachelogenin <=> S-Adenosyl-L-methionine|S-Adenosylmethionine|AdoMet|SAM| + Nortrachelogenin

27992. R24782
   S-Adenosyl-L-homocysteine|S-Adenosylhomocysteine| + Balfourodinium <=> S-Adenosyl-L-methionine|S-Adenosylmethionine|AdoMet|SAM| + Pteleatine

27993. R24783
   S-Adenosyl-L-homocysteine|S-Adenosylhomocysteine| + gamma-Fagarine <=> S-Adenosyl-L-methionine|S-Adenosylmethionine|AdoMet|SAM| + Robustine

27994. R24784
   S-Adenosyl-L-methionine|S-Adenosylmethionine|AdoMet|SAM| + Heterocodeine <=> S-Adenosyl-L-homocysteine|S-Adenosylhomocysteine| + 6-Ethylmorphine

27995. R24788
   S-Adenosyl-L-methionine|S-Adenosylmethionine|AdoMet|SAM| + Phyllalbine <=> S-Adenosyl-L-homocysteine|S-Adenosylhomocysteine| + Convolamine

27996. R24793
   S-Adenosyl-L-methionine|S-Adenosylmethionine|AdoMet|SAM| + 1-Aminomethylphosphonic acid <=> S-Adenosyl-L-homocysteine|S-Adenosylhomocysteine| + D-(1-Aminoethyl)phosphonate

27997. R24794
   S-Adenosyl-L-methionine|S-Adenosylmethionine|AdoMet|SAM| + Spinosyn A <=> S-Adenosyl-L-homocysteine|S-Adenosylhomocysteine| + Spinosyn D

27998. R24795
   S-Adenosyl-L-methionine|S-Adenosylmethionine|AdoMet|SAM| + Bifenox <=> S-Adenosyl-L-homocysteine|S-Adenosylhomocysteine| + MC-5127

27999. R24798
   S-Adenosyl-L-methionine|S-Adenosylmethionine|AdoMet|SAM| + 2-N-Undecyltetrahydrothiophene <=> S-Adenosyl-L-homocysteine|S-Adenosylhomocysteine| + 2-N-Dodecyltetrahydrothiophene

28000. R24799
   S-Adenosyl-L-methionine|S-Adenosylmethionine|AdoMet|SAM| + 3-Hydroxyindolin-2-one <=> S-Adenosyl-L-homocysteine|S-Adenosylhomocysteine| + 3-Methyldioxyindole

28001. R24801
   S-Adenosyl-L-methionine|S-Adenosylmethionine|AdoMet|SAM| + Simazine <=> S-Adenosyl-L-homocysteine|S-Adenosylhomocysteine| + Atrazine

28002. R24802
   S-Adenosyl-L-methionine|S-Adenosylmethionine|AdoMet|SAM| + Etaconazole <=> S-Adenosyl-L-homocysteine|S-Adenosylhomocysteine| + Propiconazole

28003. R24803
   S-Adenosyl-L-methionine|S-Adenosylmethionine|AdoMet|SAM| + Oligomycin D <=> S-Adenosyl-L-homocysteine|S-Adenosylhomocysteine| + Oligomycin A

28004. R24804
   S-Adenosyl-L-homocysteine|S-Adenosylhomocysteine| + 1-Methoxyphenanthrene <=> S-Adenosyl-L-methionine|S-Adenosylmethionine|AdoMet|SAM| + 1-Phenanthrol

28005. R24805
   S-Adenosyl-L-homocysteine|S-Adenosylhomocysteine| + 5-Methoxy-3-hydroxyanthranilate <=> S-Adenosyl-L-methionine|S-Adenosylmethionine|AdoMet|SAM| + 3,5-Dihydroxyanthranilate

28006. R24806
   S-Adenosyl-L-methionine|S-Adenosylmethionine|AdoMet|SAM| + tRNA containing 5-aminomethyl-2-thiouridine <=> S-Adenosyl-L-homocysteine|S-Adenosylhomocysteine| + tRNA containing 5-methylaminomethyl-2-thiouridylate

28007. R24807
   S-Adenosyl-L-methionine|S-Adenosylmethionine|AdoMet|SAM| + NOP <=> S-Adenosyl-L-homocysteine|S-Adenosylhomocysteine| + NOPM

28008. R24811
   S-Adenosyl-L-homocysteine|S-Adenosylhomocysteine| + 8-(1,1-Dimethylallyl)-3-methylgalangin <=> S-Adenosyl-L-methionine|S-Adenosylmethionine|AdoMet|SAM| + 8-(1,1-Dimethylallyl)galangin

28009. R24812
   S-Adenosyl-L-methionine|S-Adenosylmethionine|AdoMet|SAM| + FMLP <=> S-Adenosyl-L-homocysteine|S-Adenosylhomocysteine| + Formylmethionyl-leucyl-phenylalanine methyl ester

28010. R24813
   S-Adenosyl-L-methionine|S-Adenosylmethionine|AdoMet|SAM| + Pristinamycin IC <=> S-Adenosyl-L-homocysteine|S-Adenosylhomocysteine| + Pristinamycin IA

28011. R24814
   S-Adenosyl-L-homocysteine|S-Adenosylhomocysteine| + 5,7-Dimethoxyflavone <=> S-Adenosyl-L-methionine|S-Adenosylmethionine|AdoMet|SAM| + Tectochrysin

28012. R24815
   S-Adenosyl-L-methionine|S-Adenosylmethionine|AdoMet|SAM| + 7-Deoxyloganate <=> S-Adenosyl-L-homocysteine|S-Adenosylhomocysteine| + Deoxyloganin

28013. R24816
   S-Adenosyl-L-methionine|S-Adenosylmethionine|AdoMet|SAM| + 16-Hydroxytabersonine <=> S-Adenosyl-L-homocysteine|S-Adenosylhomocysteine| + 16-Methoxytabersonine

28014. R24817
   S-Adenosyl-L-methionine|S-Adenosylmethionine|AdoMet|SAM| + Deoxyloganic acid tetraacetate <=> S-Adenosyl-L-homocysteine|S-Adenosylhomocysteine| + Deoxyloganin tetraacetate

28015. R24818
   S-Adenosyl-L-methionine|S-Adenosylmethionine|AdoMet|SAM| + Geniposidic acid <=> S-Adenosyl-L-homocysteine|S-Adenosylhomocysteine| + Geniposide

28016. R24819
   S-Adenosyl-L-methionine|S-Adenosylmethionine|AdoMet|SAM| + Aziridine <=> S-Adenosyl-L-homocysteine|S-Adenosylhomocysteine| + 2-Methylaziridine

28017. R24821
   S-Adenosyl-L-homocysteine|S-Adenosylhomocysteine| + dTDP-L-oleandrose <=> S-Adenosyl-L-methionine|S-Adenosylmethionine|AdoMet|SAM| + dTDP-L-olivose

28018. R24822
   S-Adenosyl-L-homocysteine|S-Adenosylhomocysteine| + Alangiside <=> S-Adenosyl-L-methionine|S-Adenosylmethionine|AdoMet|SAM| + Demethylalangiside

28019. R24823
   S-Adenosyl-L-methionine|S-Adenosylmethionine|AdoMet|SAM| + 2-Aminomalonate semialdehyde <=> S-Adenosyl-L-homocysteine|S-Adenosylhomocysteine| + 2-Amino-3-oxobutanoate

28020. R24824
   S-Adenosyl-L-methionine|S-Adenosylmethionine|AdoMet|SAM| + Gibberellin A9 <=> S-Adenosyl-L-homocysteine|S-Adenosylhomocysteine| + Methyl gibberellin A9

28021. R47367
   Hydrogen selenide + Methyl gibberellin A9 <=> Methaneselenol + Gibberellin A9

28022. R47356
   Hydrogen selenide + Methyl palmitate <=> Hexadecanoic acid + Methaneselenol

28023. R40921
   Hexadecanoic acid + 3-Oxopalmitoyl-CoA <=> CoA|CoenzymeA|CoA-SH| + CO2 + 14,16-Hentriacontanedione

28024. R28143
   CoA|CoenzymeA|CoA-SH| + Hydroxyprogesterone caproate <=> 17alpha-Hydroxyprogesterone + Hexanoyl-CoA

28025. R14499
   NADPH + Oxygen + H+ + 17alpha-Hydroxyprogesterone <=> H2O + NADP+|NADP|Nicotinamideadenine dinucleotide phosphate|beta-Nicotinamideadenine dinucleotide phosphate|TPN|Triphosphopyridinenucleotide| + 11-Deoxycortisol

28026. R21333
   Oxygen + 2 H+ + 17alpha-Hydroxyprogesterone <=> H2O + 11-Deoxycortisol

28027. R22022
   NADH|DPNH|Reducednicotinamide adenine dinucleotide| + H+ + 11-Deoxycortisol <=> H2O + NAD+|NAD|Nicotinamideadenine dinucleotide|DPN|Diphosphopyridinenucleotide|Nadide| + 17alpha-Hydroxyprogesterone

28028. R17802
   2 NADPH + Oxygen + H+ + Hydroxyprogesterone caproate <=> H2O + 2 NADP+|NADP|Nicotinamideadenine dinucleotide phosphate|beta-Nicotinamideadenine dinucleotide phosphate|TPN|Triphosphopyridinenucleotide| + 17alpha-Hydroxyprogesterone + Hexanoic acid

28029. R20384
   Oxygen + 2 H+ + Progesterone <=> H2O + 17alpha-Hydroxyprogesterone

28030. R27604
   Thiamin diphosphate + 17alpha-Hydroxyprogesterone <=> Androstenedione + 2-(alpha-Hydroxyethyl)thiamine diphosphate

28031. R14371
   NADPH + Oxygen + H+ + Androstenedione <=> H2O + NADP+|NADP|Nicotinamideadenine dinucleotide phosphate|beta-Nicotinamideadenine dinucleotide phosphate|TPN|Triphosphopyridinenucleotide| + 11beta-Hydroxyandrost-4-ene-3,17-dione

28032. R131865
   Glycolaldehyde + 11beta-Hydroxyandrost-4-ene-3,17-dione <=> Cortisol

28033. R14306
   NADPH + Oxygen + H+ + Cortisol <=> H2O + NADP+|NADP|Nicotinamideadenine dinucleotide phosphate|beta-Nicotinamideadenine dinucleotide phosphate|TPN|Triphosphopyridinenucleotide| + 6alpha-Hydroxycortisol

28034. R16671
   NADH|DPNH|Reducednicotinamide adenine dinucleotide| + Oxygen + H+ + Cortisol <=> H2O + NAD+|NAD|Nicotinamideadenine dinucleotide|DPN|Diphosphopyridinenucleotide|Nadide| + 6alpha-Hydroxycortisol

28035. R20424
   Oxygen + 2 H+ + Cortisol <=> H2O + 6alpha-Hydroxycortisol

28036. R22027
   NADH|DPNH|Reducednicotinamide adenine dinucleotide| + H+ + 6alpha-Hydroxycortisol <=> H2O + NAD+|NAD|Nicotinamideadenine dinucleotide|DPN|Diphosphopyridinenucleotide|Nadide| + Cortisol

28037. R16640
   NADH|DPNH|Reducednicotinamide adenine dinucleotide| + Oxygen + H+ + Cholest-4-en-3-one <=> H2O + NAD+|NAD|Nicotinamideadenine dinucleotide|DPN|Diphosphopyridinenucleotide|Nadide| + 7alpha-Hydroxycholest-4-en-3-one

28038. R16643
   NADH|DPNH|Reducednicotinamide adenine dinucleotide| + Oxygen + H+ + Phenylacetaldehyde <=> H2O + NAD+|NAD|Nicotinamideadenine dinucleotide|DPN|Diphosphopyridinenucleotide|Nadide| + Phenylacetic acid

28039. R16645
   NADH|DPNH|Reducednicotinamide adenine dinucleotide| + Oxygen + H+ + Long-chain aldehyde <=> H2O + NAD+|NAD|Nicotinamideadenine dinucleotide|DPN|Diphosphopyridinenucleotide|Nadide| + Long-chain carboxylate

28040. R16646
   NADH|DPNH|Reducednicotinamide adenine dinucleotide| + Oxygen + H+ + 3-Oxo-delta4-steroid <=> H2O + NAD+|NAD|Nicotinamideadenine dinucleotide|DPN|Diphosphopyridinenucleotide|Nadide| + Testosterone

28041. R16648
   NADH|DPNH|Reducednicotinamide adenine dinucleotide| + Oxygen + H+ + 3-Hydroxyanthranilate <=> H2O + NAD+|NAD|Nicotinamideadenine dinucleotide|DPN|Diphosphopyridinenucleotide|Nadide| + 3,5-Dihydroxyanthranilate

28042. R16651
   NADH|DPNH|Reducednicotinamide adenine dinucleotide| + Oxygen + H+ + Indole-3-acetaldehyde <=> H2O + NAD+|NAD|Nicotinamideadenine dinucleotide|DPN|Diphosphopyridinenucleotide|Nadide| + 5-Hydroxyindoleacetaldehyde

28043. R16652
   NADH|DPNH|Reducednicotinamide adenine dinucleotide| + Oxygen + H+ + Indole-3-acetaldehyde <=> H2O + NAD+|NAD|Nicotinamideadenine dinucleotide|DPN|Diphosphopyridinenucleotide|Nadide| + (Indol-3-yl)glycolaldehyde

28044. R14100
   NADPH + Oxygen + H+ + Indole-3-acetaldehyde <=> H2O + NADP+|NADP|Nicotinamideadenine dinucleotide phosphate|beta-Nicotinamideadenine dinucleotide phosphate|TPN|Triphosphopyridinenucleotide| + (Indol-3-yl)glycolaldehyde

28045. R20413
   Oxygen + 2 H+ + Indole-3-acetaldehyde <=> H2O + (Indol-3-yl)glycolaldehyde

28046. R21986
   NADH|DPNH|Reducednicotinamide adenine dinucleotide| + H+ + (Indol-3-yl)glycolaldehyde <=> H2O + NAD+|NAD|Nicotinamideadenine dinucleotide|DPN|Diphosphopyridinenucleotide|Nadide| + Indole-3-acetaldehyde

28047. R16653
   NADH|DPNH|Reducednicotinamide adenine dinucleotide| + Oxygen + H+ + Indole-3-acetaldehyde <=> H2O + NAD+|NAD|Nicotinamideadenine dinucleotide|DPN|Diphosphopyridinenucleotide|Nadide| + Indole-3-acetate

28048. R16657
   NADH|DPNH|Reducednicotinamide adenine dinucleotide| + Oxygen + H+ + Estradiol-17beta <=> H2O + NAD+|NAD|Nicotinamideadenine dinucleotide|DPN|Diphosphopyridinenucleotide|Nadide| + Estriol

28049. R16658
   NADH|DPNH|Reducednicotinamide adenine dinucleotide| + Oxygen + H+ + Estradiol-17beta <=> H2O + NAD+|NAD|Nicotinamideadenine dinucleotide|DPN|Diphosphopyridinenucleotide|Nadide| + 6beta-Hydroxy-17beta-estradiol

28050. R16662
   NADH|DPNH|Reducednicotinamide adenine dinucleotide| + Oxygen + H+ + (R)-4-Dehydropantoate <=> H2O + NAD+|NAD|Nicotinamideadenine dinucleotide|DPN|Diphosphopyridinenucleotide|Nadide| + (R)-3,3-Dimethylmalate

28051. R16664
   NADH|DPNH|Reducednicotinamide adenine dinucleotide| + Oxygen + H+ + 6-Carboxyhexanoyl-CoA <=> H2O + NAD+|NAD|Nicotinamideadenine dinucleotide|DPN|Diphosphopyridinenucleotide|Nadide| + 3-Hydroxypimeloyl-CoA